Citric Acid Cycle in an organism or community that the file does not name
Subsystem of GCF_900116735.1 (pascalaldo/bigg_models_data), a genome-scale metabolic model of an organism or community that the file does not name. It holds 8 reactions and 6 genes.
The model file names no subsystems; reactions are grouped by the subsystem or pathway that their identifiers have in BiGG, VMH, KEGG or MetaCyc, so a group may be only a fragment of its pathway.

1. Oxoglutarate dehydrogenase (dihydrolipoamide S-succinyltransferase) (AKGDb), EC 2.3.1.61
   CoA + S Succinyldihydrolipoamide => Dihydrolipoamide + Succinyl-CoA  (cytosol)
   MetaNetX MNXR95656

2. Fumarase (FUM), EC 4.2.1.2
   Fumarate + H2O <=> L-Malate  (cytosol)
   Genes: CLOINNGCF_900116735_01380
   Rhea 12460, 12461; KEGG R01082; MetaNetX MNXR99705

3. Malate dehydrogenase (MDH), EC 1.1.1.299, 1.1.1.37
   L-Malate + NAD+ <=> H+ + NADH + Oxaloacetate  (cytosol)
   Genes: CLOINNGCF_900116735_16985
   Rhea 21432, 21433; KEGG R00342; MetaNetX MNXR101439

4. Citrate synthase (CS), EC 2.3.3.1, 2.3.3.16, 2.3.3.3
   Acetyl-CoA + H2O + Oxaloacetate => Citrate + CoA + H+  (cytosol)
   Genes: CLOINNGCF_900116735_00540 or CLOINNGCF_900116735_06060
   Rhea 16845, 16846; KEGG R00351; MetaNetX MNXR96920

5. Aconitate hydratase (ACONT), EC 4.2.1.3
   Citrate <=> Isocitrate  (cytosol)
   Genes: CLOINNGCF_900116735_00535
   Rhea 10336, 10337; KEGG R01324; MetaNetX MNXR95384

6. Aconitase (half-reaction B, Isocitrate hydro-lyase) (ACONTb), EC 4.2.1.3
   Cis-Aconitate + H2O <=> Isocitrate  (cytosol)
   Genes: CLOINNGCF_900116735_00535
   Rhea 22144, 22145; KEGG R01900; MetaNetX MNXR95387

7. Isocitrate dehydrogenase (NADP) (ICDHyr), EC 1.1.1.42
   Isocitrate + NADP+ <=> 2-Oxoglutarate + CO2 + NADPH  (cytosol)
   Genes: CLOINNGCF_900116735_00545
   Rhea 19629, 19630; KEGG R00267; MetaNetX MNXR100781

8. Aconitase (half-reaction A, Citrate hydro-lyase) (ACONTa), EC 4.2.1.3
   Citrate <=> Cis-Aconitate + H2O  (cytosol)
   Genes: CLOINNGCF_900116735_00535
   Rhea 10228, 10229; KEGG R01325; MetaNetX MNXR95386